One subsystem of AGORA2 Escherichia coli DEC3C, a genome-scale metabolic model of Escherichia coli DEC3C, version 2.01: 9 reactions and 11 genes.

1. Ferrochelatase, Cytosol
   Fe2+ + Protoporphyrin → 2 H+ + Protoheme  (cytosol)
   Genes: BC35_RS21800
   MetaNetX MNXR70157

2. Heme O synthase, EC 2.5.1.-
   Farnesyl diphosphate + H2O + Protoheme → Heme O + Diphosphate  (cytosol)
   Genes: BC35_RS22025
   MetaNetX MNXR83103

3. glutamate-1-semialdehyde aminotransferase, EC 5.4.3.8
   L-Glutamate 1-semialdehyde ⇌ 5-Amino-4-oxopentanoate  (cytosol)
   Genes: BC35_RS23210
   MetaNetX MNXR2422

4. Porphobilinogen Synthase, EC 4.2.1.24
   2 5-Amino-4-oxopentanoate → 2 H2O + H+ + Porphobilinogen  (cytosol)
   Genes: BC35_RS22305
   Rhea 24067; KEGG R00036; MetaNetX MNXR103095

5. Hydroxymethylbilane Synthase, EC 2.5.1.61, 4.3.1.8
   H2O + 4 Porphobilinogen → Hydroxymethylbilane + 4 Ammonium  (cytosol)
   Genes: BC35_RS02310
   Rhea 13188; KEGG R00084; MetaNetX MNXR100658

6. Uroporphyrinogen-Iii Synthase, EC 4.2.1.75
   Hydroxymethylbilane → H2O + Uroporphyrinogen III  (cytosol)
   Genes: (BC35_RS02315 or WP_000026069.1) or (BC35_RS22485 or WP_001275870.1)
   KEGG R03165; MetaNetX MNXR105139

7. Uroporphyrinogen Decarboxylase (Uroporphyrinogen Iii), EC 4.1.1.37
   4 H+ + Uroporphyrinogen III → 4 CO2 + Coproporphyrinogen III  (cytosol)
   Genes: BC35_RS01365
   KEGG R03197; MetaNetX MNXR105140

8. Coproporphyrinogen Oxidase (O2 Required), EC 1.3.3.3
   Coproporphyrinogen III + 2 H+ + O2 → 2 CO2 + 2 H2O + Protoporphyrinogen IX  (cytosol)
   Genes: BC35_RS09135
   Rhea 18260; KEGG R03220; MetaNetX MNXR96880

9. uroporphyrinogen decarboxylase (uroporphyrinogen I), EC 4.1.1.37
   UroporphyrinogenI + 4 H+ → 4 CO2 + Coproporphyrinogen I  (cytosol)
   Genes: BC35_RS01365
   MetaNetX MNXR5289

Subsystem: Heme synthesis